# beta-Lactam resistance - Streptococcus equi subsp. zooepidemicus ATCC 35246
KEGG pathway sezo01501
Organism: Streptococcus equi subsp. zooepidemicus ATCC 35246 (Prokaryotes > Bacteria > Bacilli > Streptococcus)
The steps and any description are KEGG's general ones. This genome's genes are matched to them by orthology.
Class: Human Diseases > Drug resistance: antimicrobial

[Interactions and regulation (reference wiring, genes placed by orthology)]
- Key: -> activation, -| inhibition, => induced expression, =| repressed expression, --- binding, -+- dissociation, ..> indirect effect, -/- lost interaction, ... state change.
- SeseC_00015 [ampC] -| beta-Lactam antibiotics
- beta-Lactam antibiotics -| mrcA; pbp; pbp2A; pbp2B; ftsI
- beta-Lactam antibiotics -> oppA group (oppA, oppB, oppC, oppD, oppF, SeseC_00333 [oppA], SeseC_02259 [oppB], SeseC_00336 [oppC]) (indirect effect)
- oppA group -> nagZ (indirect effect)

[Genes]
- nagZ (SeseC_00848): glycosyl hydrolase family protein [K01207; EC 3.2.1.52]
- SeseC_00015: beta-lactamase [K01467; EC 3.5.2.6]
- SeseC_00333: peptide binding protein [K15580]
- oppA (SeseC_02260): oligopeptide ABC transporter periplasmic oligopeptide-binding protein OppA [K15580]
- oppB (SeseC_00335): oligopeptide transport system permease protein OppB [K15581]
- SeseC_02259: oligopeptide transporter permease protein [K15581]
- SeseC_00336: di-tripeptide transporter permease protein [K15582]
- oppC (SeseC_02258): oligopeptide transport system permease protein OppC [K15582]
- oppD (SeseC_00337): oligopeptide transport ATP-binding protein OppD [K15583]
- oppD (SeseC_02257): oligopeptide transport ATP-binding protein OppD [K15583]
- oppF (SeseC_00338): oligopeptide transport ATP-binding protein OppF [K10823]
- oppF (SeseC_02256): oligopeptide transport ATP-binding protein OppF [K10823]
- mrcA (SeseC_02105): penicillin-binding protein 1A [K05366; EC 2.4.99.28, 3.4.16.4]
- pbp (SeseC_00102): multimodular transpeptidase-transglycosylase [K03693]
- pbp2A (SeseC_00175): multimodular transpeptidase-transglycosylase [K12555; EC 2.4.99.28, 3.4.16.4]
- pbp2B (SeseC_00773): penicillin-binding protein 2b [K00687]
- ftsI (SeseC_02126): cell division protein FtsI [K12556]
